Valine, leucine and isoleucine degradation in Dechloromonas agitata
Subsystem of 73030.0 (lanl/friendlyNets), a genome-scale metabolic model of Dechloromonas agitata. It holds 13 reactions and 19 genes.
The model file names no subsystems; reactions are grouped by the subsystem or pathway that their identifiers have in BiGG, VMH, KEGG or MetaCyc, so a group may be only a fragment of its pathway.

reaction | equation | compartment | EC | gene rule | PMID
Propanoyl-CoA:carbon-dioxide ligase (ADP-forming) | Propionyl-CoA + ATP + H2CO3 => D-methylmalonyl-CoA + ADP + Phosphate + H+ | cytosol | 6.4.1.3 | MBF1163491.1 or MBF1163490.1 | -
Methylmalonyl-CoA epimerase | L-methylmalonyl-CoA <=> D-methylmalonyl-CoA | cytosol | 5.1.99.1 | MBF1164356.1 | -
(2S,3S)-3-hydroxy-2-methylbutanoyl-CoA:NAD+ oxidoreductase | 2-methyl-3-hydroxy-butyryl-CoA + NAD <=> 2-Methylacetoacetyl-CoA + NADH + H+ | cytosol | 1.1.1.178, 1.1.1.35 | MBF1164722.1 | -
acetyl-CoA:propanoyl-CoA 2-C-acetyltransferase | Acetyl-CoA + Propionyl-CoA <=> CoA + 2-Methylacetoacetyl-CoA | cytosol | 2.3.1.16, 2.3.1.9 | MBF1164720.1 or MBF1166363.1 | -
(S)-3-Hydroxy-3-methylglutaryl-CoA hydro-lyase (trans-3-methylglutaconyl-CoA-forming) | HMG-CoA <=> 3-Methylglutaconyl-CoA + H2O | cytosol | 4.2.1.18 | MBF1165021.1 | -
L-Isoleucine:2-oxoglutarate aminotransferase | L-Isoleucine + 2-Oxoglutarate <=> 3MOP + L-Glutamate | cytosol | 2.6.1.42 | MBF1164404.1 or MBF1166029.1 | -
L-Valine:2-oxoglutarate aminotransferase | 2-Oxoglutarate + L-Valine <=> L-Glutamate + 3-Methyl-2-oxobutanoate | cytosol | 2.6.1.42, 2.6.1.6 | MBF1164404.1 or MBF1166029.1 | -
L-Leucine:2-oxoglutarate aminotransferase | 2-Oxoglutarate + L-Leucine <=> 4MOP + L-Glutamate | cytosol | 2.6.1.42, 2.6.1.6, 2.6.1.67 | MBF1164404.1 or MBF1166029.1 | -
(S)-3-Hydroxyisobutyryl-CoA hydro-lyase | Methacrylyl-CoA + H2O <=> (S)-3-Hydroxyisobutyryl-CoA | cytosol | 4.2.1.17 | MBF1163999.1 or MBF1164816.1 or MBF1163627.1 or MBF1166311.1 or MBF1164722.1 | -
(2S,3S)-3-Hydroxy-2-methylbutanoyl-CoA hydro-liase | 2-methyl-3-hydroxy-butyryl-CoA <=> Tiglyl-CoA + H2O | cytosol | 4.2.1.17 | MBF1163999.1 or MBF1164816.1 or MBF1163627.1 or MBF1166311.1 or MBF1164722.1 | -
3-Methylbutanoyl-CoA:(acceptor) 2,3-oxidoreductase | Dimethylacryloyl-CoA + FADH2 => Isovaleryl-CoA + FAD + H+ | cytosol | 1.3.8.4, 1.3.99.10, 1.3.99.3 | MBF1164758.1 | -
(R)-Methylmalonyl-CoA CoA-carbonylmutase | L-methylmalonyl-CoA <=> Succinyl-CoA | cytosol | 5.4.99.2 | MBF1163493.1 or MBF1163751.1 or MBF1163633.1 | -
3-Methylcrotonoyl-CoA:carbon-dioxide ligase (ADP-forming) | ATP + H2CO3 + Dimethylacryloyl-CoA => ADP + Phosphate + H+ + 3-Methylglutaconyl-CoA | cytosol | 6.4.1.4 | MBF1165022.1 or MBF1165020.1 | -